Streptomycin biosynthesis in Apilactobacillus kunkeei EFB6
Subsystem of Lactobacillus kunkeei EFB6 (Tjmoutinho/Lactobacillus), a genome-scale metabolic model of Apilactobacillus kunkeei EFB6. It holds 3 reactions and 4 genes.
The model file names no subsystems; reactions are grouped by the subsystem or pathway that their identifiers have in BiGG, VMH, KEGG or MetaCyc, so a group may be only a fragment of its pathway.

- H2O + Inositol 3-phosphate => Phosphate + L-Inositol in the cytosol. 1D-myo-Inositol 3-phosphate phosphohydrolase (EC 3.1.3.25), encoded by 1419324_._3_._peg_._842.
- ATP + Streptomycin <=> ADP + Streptomycin 6-phosphate in the cytosol. ATP:streptomycin 6-phosphotransferase (EC 2.7.1.72), encoded by 1419324_._3_._peg_._1259 or 1419324_._3_._peg_._140.
- ATP + D-Glucose <=> ADP + H+ + D-glucose-6-phosphate in the cytosol. ATP:D-glucose 6-phosphotransferase (EC 2.7.1.1, 2.7.1.2), encoded by 1419324_._3_._peg_._1342.

Genes: 1419324_._3_._peg_._842, 1419324_._3_._peg_._1259, 1419324_._3_._peg_._140, 1419324_._3_._peg_._1342